One subsystem of iZM4_478 (danlab-uw/zmRBA), a genome-scale metabolic model of Zymomonas mobilis subsp. mobilis ZM4 = ATCC 31821: 10 reactions and 5 genes.

reaction | equation | compartment | EC | gene rule | PMID
N-Acetyl-D-glucosamine(anhydrous)N-Acetylmuramyl-tripeptide amidase (periplasm) | N-Acetyl-D-glucosamine(anhydrous)N-Acetylmuramyl-tripeptide + H2O -> L-alanine-D-glutamate-meso-2,6-diaminoheptanedioate + N-Acetyl-D-glucosamine(anhydrous)N-Acetylmuramic acid | periplasm | - | ZMO0195 | -
GlcNAc-anhMurNAc transport in via proton symport (periplasm) | N-Acetyl-D-glucosamine(anhydrous)N-Acetylmuramic acid [periplasm] + H+ [periplasm] -> N-Acetyl-D-glucosamine(anhydrous)N-Acetylmuramic acid [cytoplasm] + H+ [cytoplasm] | several | - | ZMO0581 | -
N-Acetyl-D-glucosamine(anhydrous)N-Acetylmuramyl beta -1,4-N-acetylglucosaminidase | N-Acetyl-D-glucosamine(anhydrous)N-Acetylmuramic acid + H2O -> N-Acetyl-D-glucosamine + 1,6-anhydrous-N-Acetylmuramate | cytoplasm | - | ZMO1171 | -
1,6-anhydrous-N-Acetylmuramate kinase | 1,6-anhydrous-N-Acetylmuramate + ATP + H2O -> N-acetylmuramate 6-phosphate + ADP + H+ | cytoplasm | - | ZMO1642 | -
GlcNAc-anhMurNAc tripeptide transport in via proton symport (periplasm) | N-Acetyl-D-glucosamine(anhydrous)N-Acetylmuramyl-tripeptide [periplasm] + H+ [periplasm] -> N-Acetyl-D-glucosamine(anhydrous)N-Acetylmuramyl-tripeptide [cytoplasm] + H+ [cytoplasm] | several | - | ZMO0581 | -
N-Acetyl-D-glucosamine(anhydrous)N-Acetylmuramyl-tripeptide beta -1,4-N-acetylglucosaminidase | N-Acetyl-D-glucosamine(anhydrous)N-Acetylmuramyl-tripeptide + H2O -> N-Acetyl-D-glucosamine + 1,6-anhydrous-N-Acetylmuramyl-tripeptide | cytoplasm | - | ZMO1171 | -
N-Acetyl-D-glucosamine(anhydrous)N-Acetylmuramyl-tetrapeptide amidase (periplasm) | N-Acetyl-D-glucosamine(anhydrous)N-Acetylmuramyl-tetrapeptide + H2O -> L-alanine-D-glutamate-meso-2,6-diaminoheptanedioate-D-alanine + N-Acetyl-D-glucosamine(anhydrous)N-Acetylmuramic acid | periplasm | - | ZMO0195 | -
GlcNAc-anhMurNAc tetrapeptide transport in via proton symport (periplasm) | N-Acetyl-D-glucosamine(anhydrous)N-Acetylmuramyl-tetrapeptide [periplasm] + H+ [periplasm] -> N-Acetyl-D-glucosamine(anhydrous)N-Acetylmuramyl-tetrapeptide [cytoplasm] + H+ [cytoplasm] | several | - | ZMO0581 | -
N-Acetyl-D-glucosamine(anhydrous)N-Acetylmuramyl-tetrapeptide beta -1,4-N-acetylglucosaminidase | N-Acetyl-D-glucosamine(anhydrous)N-Acetylmuramyl-tetrapeptide + H2O -> N-Acetyl-D-glucosamine + 1,6-anhydrous-N-Acetylmuramyl-tetrapeptide | cytoplasm | - | ZMO1171 | -
L-alanyl-gamma-glutamate epimerase | L-alanine-D-glutamate <-> L-alanine-L-glutamate | cytoplasm | 5.1.1.20 | ZMO1228 | -

Genes: ZMO0195, ZMO1171, ZMO0581, ZMO1228, ZMO1642

Subsystem: Murein Recycling